One subsystem of Gut microbiome atlas model msp_1787, a genome-scale metabolic model of Prevotella salivae (metagenomic species pangenome msp_1787): 4 reactions.
The model file names no subsystems; reactions are grouped by the subsystem or pathway that their identifiers have in BiGG, VMH, KEGG or MetaCyc, so a group may be only a fragment of its pathway.

- PPi + Biotinyl-5-AMP => ATP + H+ + BIOT in the cytosol. Biotin:CoA ligase (AMP-forming) (EC 6.2.1.11, 6.3.4.9, 6.3.4.10, 6.3.4.11, 6.3.4.15), no gene assigned.
- L-Alanine + H+ + Pimeloyl-CoA => CoA + CO2 + 8-Amino-7-oxononanoate in the cytosol. 6-Carboxyhexanoyl-CoA:L-alanine C-carboxyhexanoyltransferase (EC 2.3.1.47), no gene assigned.
- 7-8-Diaminononanoate + S-Adenosyl-4-methylthio-2-oxobutanoate => S-Adenosyl-L-methionine + 8-Amino-7-oxononanoate in the cytosol. S-Adenosyl-L-methionine:8-amino-7-oxononanoate aminotransferase (EC 2.6.1.62), no gene assigned.
- Biotinyl-5-AMP + Apo-[carboxylase] => AMP + Holo-[carboxylase] in the cytosol. Biotinyl-5'-AMP:apo-[carboxylase] ligase (AMP-forming) (EC 6.3.4.9, 6.3.4.10, 6.3.4.11, 6.3.4.15), no gene assigned.

Subsystem: Biotin metabolism